# Cardiolipin Biosynthesis CL(a-13:0/i-15:0/i-20:0/25:0) (SMP0508452)

Organism: Mus musculus
Category: Metabolite Pathway / Metabolic

## Summary
Cardiolipin (CL) is an important component of the inner mitochondrial membrane where it constitutes about 20% of the total lipid composition. It is essential for the optimal function of numerous enzymes that are involved in mitochondrial energy metabolism (Wikipedia). Cardiolipin biosynthesis occurs mainly in the mitochondria, but there also exists an alternative synthesis route for CDP-diacylglycerol that takes place in the endoplasmic reticulum. This second route may supplement this pathway. All membrane-localized enzymes are coloured dark green in the image. First, dihydroxyacetone phosphate (or glycerone phosphate) from glycolysis is used by the cytosolic enzyme glycerol-3-phosphate dehydrogenase [NAD(+)] to synthesize sn-glycerol 3-phosphate. Second, the mitochondrial outer membrane enzyme glycerol-3-phosphate acyltransferase esterifies an acyl-group to the sn-1 position of sn-glycerol 3-phosphate to form 1-acyl-sn-glycerol 3-phosphate (lysophosphatidic acid or LPA). Third, the enzyme 1-acyl-sn-glycerol-3-phosphate acyltransferase converts LPA into phosphatidic acid (PA or 1,2-diacyl-sn-glycerol 3-phosphate) by esterifying an acyl-group to the sn-2 position of the glycerol backbone. PA is then transferred to the inner mitochondrial membrane to continue cardiolipin synthesis. Fourth, magnesium-dependent phosphatidate cytidylyltransferase catalyzes the conversion of PA into CDP-diacylglycerol. Fifth, CDP-diacylglycerol--glycerol-3-phosphate 3-phosphatidyltransferase synthesizes phosphatidylglycerophosphate (PGP). Sixth, phosphatidylglycerophosphatase and protein-tyrosine phosphatase dephosphorylates PGP to form phosphatidylglycerol (PG). Last, cardiolipin synthase catalyzes the synthesis of cardiolipin by transferring a phosphatidyl group from a second CDP-diacylglycerol to PG. It requires a divalent metal cation cofactor.

## Proteins
Glycerol-3-phosphate dehydrogenase [NAD(+)], cytoplasmic (Gpd1, P13707); Glycerol-3-phosphate dehydrogenase [NAD(+)], cytoplasmic (Gpd1, Q5DTS5); 1-Acyl-sn-glycerol-3-phosphate acyltransferase epsilon (Agpat5, Q9D1E8); 1-acyl-sn-glycerol-3-phosphate acyltransferase epsilon (Agpat5, Q8CGN6); Phosphatidate cytidylyltransferase 2 (Cds2, Q99L43); Phosphatidate cytidylyltransferase 2 (Cds2, Q6NSU1); CDP-diacylglycerol--glycerol-3-phosphate 3-phosphatidyltransferase, mitochondrial (Pgs1, Q8BHF7); CDP-diacylglycerol--glycerol-3-phosphate 3-phosphatidyltransferase, mitochondrial (Pgs1, Q8R4R7); Phosphatidylglycerophosphatase and protein-tyrosine phosphatase 1 (Ptpmt1, Q66GT5); Phosphatidylglycerophosphatase and protein-tyrosine phosphatase 1 (Ptpmt1, Q9D622); Glycerol-3-phosphate acyltransferase; Cardiolipin synthase

## Genes in the diagram
Gpam, Crls1

## Metabolites
Anteisotridecanoyl-CoA; CDP-DG(a-13:0/i-15:0); Coenzyme A; Cytidine monophosphate; Cytidine triphosphate; Dihydroxyacetone phosphate; Glycerol 3-phosphate; Hydrogen Ion; Isopentadecanoyl-CoA; LysoPA(a-13:0/0:0); NAD; NADH; PA(a-13:0/i-15:0); PG(16:0/16:0); PGP(a-13:0/i-15:0); Phosphate; Pyrophosphate; Water

## Reactions among these elements
1. Dihydroxyacetone phosphate + NADH => Glycerol 3-phosphate + NAD; catalyst: Glycerol-3-phosphate dehydrogenase [NAD(+)], cytoplasmic (Gpd1)
2. Anteisotridecanoyl-CoA + Glycerol 3-phosphate => Coenzyme A + LysoPA(a-13:0/0:0); catalyst: Glycerol-3-phosphate acyltransferase
3. LysoPA(a-13:0/0:0) + Isopentadecanoyl-CoA => PA(a-13:0/i-15:0) + Coenzyme A; catalyst: 1-Acyl-sn-glycerol-3-phosphate acyltransferase epsilon
4. Cytidine triphosphate + PA(a-13:0/i-15:0) => Pyrophosphate + CDP-DG(a-13:0/i-15:0); catalyst: Phosphatidate cytidylyltransferase 2
5. CDP-DG(a-13:0/i-15:0) + Glycerol 3-phosphate => PGP(a-13:0/i-15:0) + Cytidine monophosphate; catalyst: CDP-diacylglycerol--glycerol-3-phosphate 3-phosphatidyltransferase, mitochondrial

## References
PMID 3027100, PMID 3755721, PMID 3015943, PMID 1721057, PMID 16682971, PMID 16141072